# Cardiolipin Biosynthesis CL(16:0/20:5(5Z,8Z,11Z,14Z,17Z)/22:6(4Z,7Z,10Z,13Z,16Z,19Z)/18:4(6Z,9Z,12Z,15Z)) (SMP0282068)

Organism: Mus musculus
Category: Metabolite Pathway / Metabolic

## Summary
Cardiolipin (CL) is an important component of the inner mitochondrial membrane where it constitutes about 20% of the total lipid composition. It is essential for the optimal function of numerous enzymes that are involved in mitochondrial energy metabolism (Wikipedia). Cardiolipin biosynthesis occurs mainly in the mitochondria, but there also exists an alternative synthesis route for CDP-diacylglycerol that takes place in the endoplasmic reticulum. This second route may supplement this pathway. All membrane-localized enzymes are coloured dark green in the image. First, dihydroxyacetone phosphate (or glycerone phosphate) from glycolysis is used by the cytosolic enzyme glycerol-3-phosphate dehydrogenase [NAD(+)] to synthesize sn-glycerol 3-phosphate. Second, the mitochondrial outer membrane enzyme glycerol-3-phosphate acyltransferase esterifies an acyl-group to the sn-1 position of sn-glycerol 3-phosphate to form 1-acyl-sn-glycerol 3-phosphate (lysophosphatidic acid or LPA). Third, the enzyme 1-acyl-sn-glycerol-3-phosphate acyltransferase converts LPA into phosphatidic acid (PA or 1,2-diacyl-sn-glycerol 3-phosphate) by esterifying an acyl-group to the sn-2 position of the glycerol backbone. PA is then transferred to the inner mitochondrial membrane to continue cardiolipin synthesis. Fourth, magnesium-dependent phosphatidate cytidylyltransferase catalyzes the conversion of PA into CDP-diacylglycerol. Fifth, CDP-diacylglycerol--glycerol-3-phosphate 3-phosphatidyltransferase synthesizes phosphatidylglycerophosphate (PGP). Sixth, phosphatidylglycerophosphatase and protein-tyrosine phosphatase dephosphorylates PGP to form phosphatidylglycerol (PG). Last, cardiolipin synthase catalyzes the synthesis of cardiolipin by transferring a phosphatidyl group from a second CDP-diacylglycerol to PG. It requires a divalent metal cation cofactor.

## Proteins
Glycerol-3-phosphate dehydrogenase [NAD(+)], cytoplasmic (Gpd1, P13707); Glycerol-3-phosphate dehydrogenase [NAD(+)], cytoplasmic (Gpd1, Q5DTS5); 1-Acyl-sn-glycerol-3-phosphate acyltransferase epsilon (Agpat5, Q9D1E8); 1-acyl-sn-glycerol-3-phosphate acyltransferase epsilon (Agpat5, Q8CGN6); Phosphatidate cytidylyltransferase 2 (Cds2, Q99L43); Phosphatidate cytidylyltransferase 2 (Cds2, Q6NSU1); CDP-diacylglycerol--glycerol-3-phosphate 3-phosphatidyltransferase, mitochondrial (Pgs1, Q8BHF7); CDP-diacylglycerol--glycerol-3-phosphate 3-phosphatidyltransferase, mitochondrial (Pgs1, Q8R4R7); Phosphatidylglycerophosphatase and protein-tyrosine phosphatase 1 (Ptpmt1, Q66GT5); Phosphatidylglycerophosphatase and protein-tyrosine phosphatase 1 (Ptpmt1, Q9D622); Glycerol-3-phosphate acyltransferase; Cardiolipin synthase

## Genes in the diagram
Gpam, Crls1

## Metabolites
CDP-DG(16:0/20:5(5Z,8Z,11Z,14Z,17Z)); Coenzyme A; Cytidine monophosphate; Cytidine triphosphate; Dihydroxyacetone phosphate; Eicosapentaenoyl-CoA; Glycerol 3-phosphate; Hydrogen Ion; LysoPA(16:0/0:0); NAD; NADH; PA(16:0/20:5(5Z,8Z,11Z,14Z,17Z)); PG(16:0/16:0); PGP(16:0/20:5(5Z,8Z,11Z,14Z,17Z)); Phosphate; Pyrophosphate; Water

## Reactions among these elements
1. Dihydroxyacetone phosphate + NADH => Glycerol 3-phosphate + NAD; catalyst: Glycerol-3-phosphate dehydrogenase [NAD(+)], cytoplasmic (Gpd1)
2. CDP-DG(16:0/20:5(5Z,8Z,11Z,14Z,17Z)) + Glycerol 3-phosphate => PGP(16:0/20:5(5Z,8Z,11Z,14Z,17Z)) + Cytidine monophosphate; catalyst: CDP-diacylglycerol--glycerol-3-phosphate 3-phosphatidyltransferase, mitochondrial
3. LysoPA(16:0/0:0) + Eicosapentaenoyl-CoA => Coenzyme A + PA(16:0/20:5(5Z,8Z,11Z,14Z,17Z)); catalyst: 1-Acyl-sn-glycerol-3-phosphate acyltransferase epsilon

## References
PMID 3027100, PMID 3755721, PMID 3015943, PMID 1721057, PMID 16682971, PMID 16141072